Glucocorticoid biosynthesis in Homo sapiens
Subsystem of model_modified (SysBioChalmers/EnzymeConstrained_humanModels), a genome-scale metabolic model of Homo sapiens. It holds 3 reactions and 3 genes.

reaction | equation | compartment | EC | gene rule | PMID
Steroid 17Alpha-Monooxygenase | H+ + NADPH + O2 + progesterone → 17alpha-hydroxyprogesterone + H2O + NADP+ | cytosol | 1.14.99.9 | CYP17A1 | 10406467
HMR_1985 | 17alpha-hydroxyprogesterone + NADPH + O2 → 4-androstene-3,17-dione + acetate + H2O + NADP+ | cytosol | 1.14.99.- | BCO2 | 7578007, 10049998
Steroid 21-Monooxygenase | 17alpha-hydroxyprogesterone + H+ + NADPH + O2 → 11-deoxycortisol + H2O + NADP+ | cytosol | 1.14.99.10 | CYP21A2 | 3487786, 3038528

Genes: CYP17A1, BCO2, CYP21A2